Organism: Rhizobium leguminosarum bv. viciae 3841
Category: Metabolite Pathway / Metabolic
Propagated by homology from SMP0002042

## Description
The biosynthesis of thiamin begins with a PRPP being degraded by reacting with a water molecule and an L-glutamine through a amidophosphoribosyl transferase resulting in the release of an L-glutamate, a diphosphate and a 5-phospho-beta-d-ribosylamine(PRA). The latter compound, PRA, is further degrade through a phosphoribosylamine glycine ligase by reacting with a glycine and an ATP. This reaction results in the release of a hydrogen ion, an ADP, a phosphate and a N1-(5-phospho-beta-d-ribosyl)glycinamide(GAR). GAR can be metabolized by two different phosphoribosylglycinamide formyltransferase. GAR reacts with a N10-formyl tetrahydrofolate, in this case 10-formyl-tetrahydrofolate mono-L-glutamate, through a phosphoribosylglycinamide formyltransferase 1 resulting in the release of a hydroge ion, a tetrahydrofolate and a N2-formyl-N1-(5-phospho-Beta-D-ribosyl)glycinamide(FGAR). On the other hand, GAR can react with a formate and an ATP molecule through a phosphoribosylglycinamide formyltransferase 2 resulting in a release of a ADP, a phosphate, a hydrogen ion and a FGAR. The FGAR compound gets degraded by interacting with a water molecule, an L-glutamine and an ATP molecule thorugh a phosphoribosylformylglycinamide synthase resulting in the release of a L-glutamate, a phosphate, an ADP molecule, a hydrogen ion and a 2-(formamido)-N1-(5-phopho-Beta-D-ribosyl)acetamidine (FGAM). This compound is further degraded by reacting with an ATP molecule through a phosphoribosylformylglycinamide cyclo-ligase resulting in the release of a phosphate, an ADP, a hydrogen ion and a 5-amino-1-(5-phospho-beta-d-ribosyl)imidazole (AIR). The AIR molecule is degraded by reacting with a S-adenosyl-L-methionine through a HMP-P synthase resulting in the release of 3 hydrogen ions, a carbon monoxide, a formate molecule, L-methionine, 5'-deoxyadenosine and 4- amino-2-methyl-5-phophomethylpyrimidine (HMP-P). This resulting compound is phosphorylated thorugh a ATP driven phosphohydroxymethylpyrimidine kinase resulting in the release of an ADP and 4-amino-2-methyl-5-diphosphomethylpyrimidine (HMP-PP). The resulting compound interacts with a thiazole tautomer and 2 hydrogen ion through a Thiamine phosphate synthase resulting in the release of a pyrophosphate, a carbon dioxide molecule and Thiamin phosphate. This compound is phosphorylated through an ATP driven thiamin monophosphate kinase resulting in a release of an ADP and a thiamin diphosphate.

Pathway: Thiamine Pyrophosphate Biosynthesis (SMP0470178)